Cardiolipin Biosynthesis CL(14:0/15:0/a-17:0/a-25:0) (PW201217)

Organism: Homo sapiens
Category: Metabolic

Description
Cardiolipin (CL) is an important component of the inner mitochondrial membrane where it constitutes about 20% of the total lipid composition. It is essential for the optimal function of numerous enzymes that are involved in mitochondrial energy metabolism (Wikipedia). Cardiolipin biosynthesis occurs mainly in the mitochondria, but there also exists an alternative synthesis route for CDP-diacylglycerol that takes place in the endoplasmic reticulum. This second route may supplement this pathway. All membrane-localized enzymes are coloured dark green in the image. First, dihydroxyacetone phosphate (or glycerone phosphate) from glycolysis is used by the cytosolic enzyme glycerol-3-phosphate dehydrogenase [NAD(+)] to synthesize sn-glycerol 3-phosphate. Second, the mitochondrial outer membrane enzyme glycerol-3-phosphate acyltransferase esterifies an acyl-group to the sn-1 position of sn-glycerol 3-phosphate to form 1-acyl-sn-glycerol 3-phosphate (lysophosphatidic acid or LPA). Third, the enzyme 1-acyl-sn-glycerol-3-phosphate acyltransferase converts LPA into phosphatidic acid (PA or 1,2-diacyl-sn-glycerol 3-phosphate) by esterifying an acyl-group to the sn-2 position of the glycerol backbone. PA is then transferred to the inner mitochondrial membrane to continue cardiolipin synthesis. Fourth, magnesium-dependent phosphatidate cytidylyltransferase catalyzes the conversion of PA into CDP-diacylglycerol. Fifth, CDP-diacylglycerol--glycerol-3-phosphate 3-phosphatidyltransferase synthesizes phosphatidylglycerophosphate (PGP). Sixth, phosphatidylglycerophosphatase and protein-tyrosine phosphatase dephosphorylates PGP to form phosphatidylglycerol (PG). Last, cardiolipin synthase catalyzes the synthesis of cardiolipin by transferring a phosphatidyl group from a second CDP-diacylglycerol to PG. It requires a divalent metal cation cofactor.

Reactions among these elements
1. Dihydroxyacetone phosphate + NADH => Glycerol 3-phosphate + NAD; catalysed by Glycerol-3-phosphate dehydrogenase [NAD(+)], cytoplasmic (GPD1)
2. CDP-DG(14:0/15:0) + Glycerol 3-phosphate => PGP(14:0/15:0) + Cytidine monophosphate; catalysed by CDP-diacylglycerol--glycerol-3-phosphate 3-phosphatidyltransferase, mitochondrial
3. Tetradecanoyl-CoA  + Glycerol 3-phosphate => Coenzyme A + LysoPA(14:0/0:0); catalysed by Glycerol-3-phosphate acyltransferase (GPAM), glycerol-3-phosphate acyltransferase
4. LysoPA(14:0/0:0) + Pentadecanoyl-CoA => Coenzyme A + PA(14:0/15:0); catalysed by 1-Acyl-sn-glycerol-3-phosphate acyltransferase epsilon

Proteins
Glycerol-3-phosphate dehydrogenase [NAD(+)], cytoplasmic (GPD1, P21695); 1-Acyl-sn-glycerol-3-phosphate acyltransferase epsilon (AGPAT5, Q9NUQ2); Phosphatidate cytidylyltransferase 2 (CDS2, O95674); CDP-diacylglycerol--glycerol-3-phosphate 3-phosphatidyltransferase, mitochondrial (PGS1, Q32NB8); Phosphatidylglycerophosphatase and protein-tyrosine phosphatase 1 (PTPMT1, Q8WUK0); Cardiolipin synthase (CRLS1, Q9UJA2); Glycerol-3-phosphate acyltransferase

Genes in the diagram
GPAM

Metabolites
CDP-DG(14:0/15:0); CDP-DG(a-17:0/a-25:0); Coenzyme A; Cytidine monophosphate; Cytidine triphosphate; Dihydroxyacetone phosphate; Glycerol 3-phosphate; Hydrogen Ion; LysoPA(14:0/0:0); NAD; NADH; PA(14:0/15:0); Pentadecanoyl-CoA; PG(16:0/16:0); PGP(14:0/15:0); Phosphate; Pyrophosphate; Tetradecanoyl-CoA ; Water

References
PMID 16678169, PMID 21173190, PMID 22409430, PMID 16460752